One subsystem of Lactobacillus salivarius strain LMG 14477 (Tjmoutinho/Lactobacillus), a genome-scale metabolic model of Ligilactobacillus salivarius: 4 reactions and 5 genes.
The model file names no subsystems; reactions are grouped by the subsystem or pathway that their identifiers have in BiGG, VMH, KEGG or MetaCyc, so a group may be only a fragment of its pathway.

1. L-cysteinylglycine dipeptidase, EC 3.4.11.1, 3.4.11.2, 3.4.11.23
   H2O + Cys-Gly <-> Glycine + L-Cysteine  (cytosol)
   Genes: 1624__SBML_DOTESBML_DOT__peg_._1451 or 1624__SBML_DOTESBML_DOT__peg_._1279

2. L-Glutamate:L-cysteine gamma-ligase (ADP-forming), EC 6.3.2.2
   ATP + L-Glutamate + L-Cysteine -> ADP + Phosphate + H+ + gamma-Glutamylcysteine  (cytosol)
   Genes: 1624__SBML_DOTESBML_DOT__peg_._592

3. glutathione gamma-glutamylaminopeptidase, EC 2.3.2.2, 3.4.19.13
   L-Glutamate + Cys-Gly -> H2O + GSH  (cytosol)

4. Thiosulfate:thiol sulfurtransferase, EC 2.8.1.3
   2 GSH + H2S2O3 <-> H+ + Sulfite + Oxidized glutathione + H2S  (cytosol)
   Genes: 1624__SBML_DOTESBML_DOT__peg_._1990 or 1624__SBML_DOTESBML_DOT__peg_._943

Genes: 1624__SBML_DOTESBML_DOT__peg_._592, 1624__SBML_DOTESBML_DOT__peg_._1451, 1624__SBML_DOTESBML_DOT__peg_._1279, 1624__SBML_DOTESBML_DOT__peg_._1990, 1624__SBML_DOTESBML_DOT__peg_._943

Subsystem: Glutathione metabolism